One subsystem of Lactobacillus reuteri strain 107k (Tjmoutinho/Lactobacillus), a genome-scale metabolic model of Limosilactobacillus reuteri: 3 reactions and 2 genes.
The model file names no subsystems; reactions are grouped by the subsystem or pathway that their identifiers have in BiGG, VMH, KEGG or MetaCyc, so a group may be only a fragment of its pathway.

reaction | equation | compartment | EC | gene rule | PMID
(R,R)-Butane-2,3-diol:NAD+ oxidoreductase | NAD + BDOH <=> NADH + H+ + ACTN | cytosol | 1.1.1.4 | 1598_._330_._peg_._1904 | -
(R)-Acetoin racemase | ACTN <=> (S)-Acetoin | cytosol | 5.1.2.4 | 1598_._330_._peg_._1081 | -
Acetoin:NAD+ oxidoreductase | NAD + ACTN <=> NADH + H+ + DTYL | cytosol | 1.1.1.-, 1.1.1.304, 1.1.1.5 | 1598_._330_._peg_._1904 | -

Genes: 1598_._330_._peg_._1904, 1598_._330_._peg_._1081

Subsystem: Butanoate metabolism